One subsystem of Gut microbiome atlas model msp_0381, a genome-scale metabolic model of Alistipes senegalensis (metagenomic species pangenome msp_0381): 4 reactions.
The model file names no subsystems; reactions are grouped by the subsystem or pathway that their identifiers have in BiGG, VMH, KEGG or MetaCyc, so a group may be only a fragment of its pathway.

1. myo-Inositol 1-phosphate phosphahydrolase, EC 3.1.3.25
   H2O + Inositol 1-phosphate => Phosphate + H+ + L-Inositol  (cytosol)

2. myo-Inositol 4-phosphate phosphahydrolase, EC 3.1.3.25
   H2O + Inositol 4-phosphate => Phosphate + H+ + L-Inositol  (cytosol)

3. 2,4,6/3,5-Pentahydroxycyclohexanone hydro-lyase, EC 4.2.1.44
   2-Inosose => H2O + DKDI  (cytosol)

4. ATP:1-Phosphatidyl-1D-myo-inositol 4-phosphotransferase, EC 2.7.1.67
   ATP + 1-Phosphatidyl-myo-inositol => ADP + Phosphatidylinositol 4-phosphate  (cytosol)

Subsystem: Inositol phosphate metabolism